One subsystem of Path2Models BMID000000141398, a genome-scale metabolic model of Prevotella denticola (strain F0289): 1 reaction.
The model assigns no subsystems; reactions are grouped by the KEGG pathway of their KEGG reaction, so a group may be only a fragment of its pathway. Arrows are two-way because the pipeline did not curate directions.

1. acetaldehyde:NAD+ oxidoreductase (CoA-acetylating), EC 1.2.1.10
   H(+) + NADH(2-) + acetyl-CoA(4-) <=> CoA + acetaldehyde + NAD(+)  (intracellular)

Subsystem: Xylene degradation